1262847.0 (lanl/friendlyNets): Glycolysis / Gluconeogenesis
Organism: Clostridium sp. CAG:921
11 reactions and 12 genes.
The model file names no subsystems; reactions are grouped by the subsystem or pathway that their identifiers have in BiGG, VMH, KEGG or MetaCyc, so a group may be only a fragment of its pathway.

reaction | equation | compartment | EC | gene rule | PMID
rxn00148_c0: ATP:pyruvate 2-O-phosphotransferase | Pyruvate + ATP => Phosphoenolpyruvate + ADP + H+ | cytosol | 2.7.1.40 | CCY71694.1 | -
rxn00459_c0: 2-phospho-D-glycerate hydro-lyase (phosphoenolpyruvate-forming) | 2-Phospho-D-glycerate <=> H2O + Phosphoenolpyruvate | cytosol | 4.2.1.11 | CCY72163.1 | -
rxn00781_c0: D-Glyceraldehyde-3-phosphate:NAD+ oxidoreductase(phosphorylating) | Glyceraldehyde3-phosphate + NAD + Phosphate <=> 1,3-Bisphospho-D-glycerate + NADH + H+ | cytosol | 1.2.1.12, 1.2.1.59 | CCY72156.1 | -
rxn01100_c0: ATP:3-phospho-D-glycerate 1-phosphotransferase | 3-Phosphoglycerate + ATP <=> ADP + 1,3-Bisphospho-D-glycerate | cytosol | 2.7.2.3 | CCY72157.1 | -
rxn02380_c0: beta-D-Glucose 6-phosphate ketol-isomerase | beta-D-Glucose 6-phosphate <=> D-fructose-6-phosphate | cytosol | 5.3.1.9 | CCY71758.1 | -
rxn00747_c0: D-glyceraldehyde-3-phosphate aldose-ketose-isomerase | Glyceraldehyde3-phosphate <=> Glycerone-phosphate | cytosol | 5.3.1.1 | CCY72159.1 | -
rxn01106_c0: 2-Phospho-D-glycerate 2,3-phosphomutase | 2-Phospho-D-glycerate <=> 3-Phosphoglycerate | cytosol | 5.4.2.1, 5.4.2.11, 5.4.2.12 | CCY72183.1 or CCY72160.1 | -
rxn00543_c0: Ethanol:NAD+ oxidoreductase | Ethanol + NAD <=> NADH + H+ + Acetaldehyde | cytosol | 1.1.1.1, 1.1.1.71 | CCY71952.1 | -
rxn00506_c0: Acetaldehyde:NAD+ oxidoreductase | H2O + NAD + Acetaldehyde => NADH + Acetate + 2 H+ | cytosol | 1.2.1.3, 1.2.1.5 | CCY71414.1 | -
rxn13974_c0: pyruvate:ferredoxin 2-oxidoreductase (CoA-acetylating) | CoA + Pyruvate + 2 Oxidizedferredoxin => CO2 + Acetyl-CoA + H+ + 2 Reducedferredoxin | cytosol | 1.2.7.-, 1.2.7.1 | CCY71978.1 or CCY71981.1 | -
rxn00704_c0: alpha-D-Glucose 1-phosphate 1,6-phosphomutase | Glucose-1-phosphate => D-glucose-6-phosphate | cytosol | 5.4.2.2, 5.4.2.5 | - | -